Nucleotide metabolism - Legionella oakridgensis
KEGG pathway lok01232
Organism: Legionella oakridgensis (Prokaryotes > Bacteria > other Gammaproteobacteria > Legionella)
The steps and any description are KEGG's general ones. This genome's genes are matched to them by orthology.
Class: Pathway map

Deoxyribonucleotide biosynthesis, ADP/GDP/CDP/UDP => dATP/dGTP/dCTP/dUTP (module M00053, complete in this genome):
(1) ADP => dADP. dADP + Thioredoxin disulfide + H2O <=> Thioredoxin + ADP (R02017, EC 1.17.4.1). Catalysed by ribonucleoside-diphosphate reductase alpha chain: Loa_02157; ribonucleoside-diphosphate reductase beta chain: Loa_02158.
(2) dADP <=> dATP. ATP + dADP <=> ADP + dATP (R01137, EC 2.7.4.6). Catalysed by nucleoside-diphosphate kinase: Loa_01555.
(3) New starting compound: GDP => dGDP. dGDP + Thioredoxin disulfide + H2O <=> GDP + Thioredoxin (R02019, EC 1.17.4.1). Catalysed by ribonucleoside-diphosphate reductase alpha chain: Loa_02157; ribonucleoside-diphosphate reductase beta chain: Loa_02158.
(4) dGDP <=> dGTP. ATP + dGDP <=> ADP + dGTP (R01857, EC 2.7.4.6). Catalysed by nucleoside-diphosphate kinase: Loa_01555.
(5) New starting compound: CDP => dCDP. dCDP + Thioredoxin disulfide + H2O <=> Thioredoxin + CDP (R02024, EC 1.17.4.1). Catalysed by ribonucleoside-diphosphate reductase alpha chain: Loa_02157; ribonucleoside-diphosphate reductase beta chain: Loa_02158.
(6) dCDP <=> dCTP. ATP + dCDP <=> ADP + dCTP (R02326, EC 2.7.4.6). Catalysed by nucleoside-diphosphate kinase: Loa_01555.
(7) New starting compound: UDP <=> dUDP. dUDP + Thioredoxin disulfide + H2O <=> Thioredoxin + UDP (R02018, EC 1.17.4.1). Catalysed by ribonucleoside-diphosphate reductase alpha chain: Loa_02157; ribonucleoside-diphosphate reductase beta chain: Loa_02158.
(8) dUDP <=> dUTP. ATP + dUDP <=> ADP + dUTP (R02331, EC 2.7.4.6). Catalysed by nucleoside-diphosphate kinase: Loa_01555.

Pyrimidine deoxyribonucleotide biosynthesis, UDP => dTTP (module M00938, complete in this genome):
(1) UDP <=> dUDP. Reaction R02018 (Loa_02157, Loa_02158), as in step 7 of module M00053.
(2) dUDP <=> dUTP. Reaction R02331 (Loa_01555), as in step 8 of module M00053.
(3) dUTP => dUMP. dUTP + H2O <=> dUMP + Diphosphate (R02100, EC 3.6.1.23). Catalysed by dUTP diphosphatase: dut (Loa_00701).
(4) dUMP => dTMP. dUMP + 5,10-Methylenetetrahydrofolate <=> Dihydrofolate + dTMP (R02101, EC 2.1.1.45). Catalysed by thymidylate synthase: Loa_02915.
(5) dTMP => dTDP. ATP + dTMP <=> ADP + dTDP (R02094, EC 2.7.4.9). Catalysed by dTMP kinase: Loa_01131.
(6) dTDP <=> dTTP. ATP + dTDP <=> ADP + dTTP (R02093, EC 2.7.4.6). Catalysed by nucleoside-diphosphate kinase: Loa_01555.

Guanine ribonucleotide biosynthesis, IMP => GDP,GTP (module M00050, complete in this genome):
(1) IMP => Xanthosine 5'-phosphate. IMP + NAD+ + H2O <=> Xanthosine 5'-phosphate + NADH + H+ (R01130, EC 1.1.1.205). Catalysed by IMP dehydrogenase: Loa_01721, Loa_02782.
(2) Xanthosine 5'-phosphate => GMP. ATP + Xanthosine 5'-phosphate + Ammonia <=> AMP + Diphosphate + GMP (R01230, EC 6.3.5.2). Catalysed by GMP synthase (glutamine-hydrolysing): Loa_01719, Loa_01720. Alternatively: ATP + Xanthosine 5'-phosphate + L-Glutamine + H2O <=> AMP + Diphosphate + GMP + L-Glutamate (R01231, EC 6.3.5.2). Catalysed by GMP synthase (glutamine-hydrolysing): Loa_01719, Loa_01720.
(3) GMP <=> GDP. ATP + GMP <=> ADP + GDP (R00332, EC 2.7.4.8). Catalysed by guanylate kinase: Loa_00862.
(4) GDP <=> GTP. ATP + GDP <=> ADP + GTP (R00330, EC 2.7.4.6). Catalysed by nucleoside-diphosphate kinase: Loa_01555.

Pyrimidine ribonucleotide biosynthesis, UMP => UDP/UTP,CDP/CTP (module M00052, complete in this genome):
(1) UMP <=> UDP. ATP + UMP <=> ADP + UDP (R00158, EC 2.7.4.22). Catalysed by uridylate kinase: Loa_01709.
(2) UDP <=> UTP. ATP + UDP <=> ADP + UTP (R00156, EC 2.7.4.6). Catalysed by nucleoside-diphosphate kinase: Loa_01555.
(3) UTP => CTP. ATP + UTP + Ammonia <=> ADP + Orthophosphate + CTP (R00571, EC 6.3.4.2). Catalysed by CTP synthase: Loa_01442. Alternatively: ATP + UTP + L-Glutamine + H2O <=> ADP + Orthophosphate + CTP + L-Glutamate (R00573, EC 6.3.4.2). Catalysed by CTP synthase: Loa_01442.
(4) CTP <=> CDP. ATP + CDP <=> ADP + CTP (R00570, EC 2.7.4.6). Catalysed by nucleoside-diphosphate kinase: Loa_01555.

Adenine ribonucleotide biosynthesis, IMP => ADP,ATP (module M00049, complete in this genome):
(1) IMP => N6-(1,2-Dicarboxyethyl)-AMP. GTP + IMP + L-Aspartate <=> GDP + Orthophosphate + N6-(1,2-Dicarboxyethyl)-AMP (R01135, EC 6.3.4.4). Catalysed by adenylosuccinate synthase: Loa_00803.
(2) N6-(1,2-Dicarboxyethyl)-AMP => AMP. N6-(1,2-Dicarboxyethyl)-AMP <=> Fumarate + AMP (R01083, EC 4.3.2.2). Catalysed by adenylosuccinate lyase: Loa_01208.
(3) AMP <=> ADP. ATP + AMP <=> 2 ADP (R00127, EC 2.7.4.3). Catalysed by adenylate kinase: Loa_01807.
(4) ADP <=> ATP. ATP + NDP <=> ADP + Nucleoside triphosphate (R00331, EC 2.7.4.6). Catalysed by nucleoside-diphosphate kinase: Loa_01555.

Adenine ribonucleotide degradation, AMP => Urate (module M00958, partly present):
(1) AMP => IMP. Reaction R00181. No gene is listed for this step.
(2) IMP => Inosine. IMP + H2O <=> Inosine + Orthophosphate (R01126, EC 3.1.3.5). Catalysed by 5'/3'-nucleotidase: surE (Loa_01977).
(3) From the substrate of step 1: AMP => Adenosine. AMP + H2O <=> Adenosine + Orthophosphate (R00183, EC 3.1.3.5). Catalysed by 5'/3'-nucleotidase: surE.
(4) Adenosine => Inosine. Adenosine + H2O <=> Inosine + Ammonia (R01560, EC 3.5.4.4). Catalysed by adenosine deaminase: Loa_02349, Loa_02654; purine-nucleoside/S-methyl-5'-thioadenosine phosphorylase / adenosine deaminase: Loa_01945.
(5) Inosine <=> Hypoxanthine. Inosine + Orthophosphate <=> Hypoxanthine + alpha-D-Ribose 1-phosphate (R01863, EC 2.4.2.1). Catalysed by purine-nucleoside phosphorylase: Loa_01779; purine-nucleoside/S-methyl-5'-thioadenosine phosphorylase / adenosine deaminase: Loa_01945.
(6) Hypoxanthine => Xanthine. Reaction R01768 or R01769. No gene is listed for this step.
(7) Xanthine => Urate. Reaction R02103 or R02107. No gene is listed for this step.

Guanine ribonucleotide degradation, GMP => Urate (module M00959, partly present):
(1) GMP => Guanosine. GMP + H2O <=> Guanosine + Orthophosphate (R01227, EC 3.1.3.5). Catalysed by 5'/3'-nucleotidase: surE.
(2) Guanosine <=> Guanine. Guanosine + Orthophosphate <=> Guanine + alpha-D-Ribose 1-phosphate (R02147, EC 2.4.2.1). Catalysed by purine-nucleoside phosphorylase: Loa_01779; purine-nucleoside/S-methyl-5'-thioadenosine phosphorylase / adenosine deaminase: Loa_01945.
(3) Guanine => Xanthine. Guanine + H2O <=> Xanthine + Ammonia (R01676, EC 3.5.4.3). Catalysed by guanine deaminase: Loa_02620.
(4) Xanthine => Urate. Reaction R02103 or R02107. No gene is listed for this step.

Further reactions:
Hypoxanthine => IMP. IMP + Diphosphate <=> Hypoxanthine + 5-Phospho-alpha-D-ribose 1-diphosphate (R01132, EC 2.4.2.8). Catalysed by hypoxanthine phosphoribosyltransferase: ppt (Loa_01659).
dGTP => Deoxyguanosine. dGTP + H2O <=> Deoxyguanosine + Triphosphate (R01856, EC 3.1.5.1). Catalysed by dGTPase: Loa_00953.
dGMP => Deoxyguanosine. dGMP + H2O <=> Deoxyguanosine + Orthophosphate (R01968, EC 3.1.3.5). Catalysed by 5'/3'-nucleotidase: surE.
Deoxyguanosine <=> Guanine. Deoxyguanosine + Orthophosphate <=> Guanine + 2-Deoxy-D-ribose 1-phosphate (R01969, EC 2.4.2.1). Catalysed by purine-nucleoside phosphorylase: Loa_01779.
Guanine => GMP. GMP + Diphosphate <=> Guanine + 5-Phospho-alpha-D-ribose 1-diphosphate (R01229, EC 2.4.2.8). Catalysed by hypoxanthine phosphoribosyltransferase: ppt.
dGMP <=> dGDP. ATP + dGMP <=> ADP + dGDP (R02090, EC 2.7.4.8). Catalysed by guanylate kinase: Loa_00862.
Uracil => UMP. UMP + Diphosphate <=> Uracil + 5-Phospho-alpha-D-ribose 1-diphosphate (R00966, EC 2.4.2.9). Catalysed by uracil phosphoribosyltransferase: Loa_00078.
UMP => Uridine. UMP + H2O <=> Uridine + Orthophosphate (R00963, EC 3.1.3.5). Catalysed by 5'/3'-nucleotidase: surE.
Uridine => UMP. ATP + Uridine <=> ADP + UMP (R00964, EC 2.7.1.48). Catalysed by uridine kinase: Loa_00500, Loa_00887.
Uridine => UMP. GTP + Uridine <=> GDP + UMP (R00968, EC 2.7.1.48). Catalysed by uridine kinase: Loa_00500, Loa_00887.
Uridine <=> Uracil. Uridine + Orthophosphate <=> Uracil + alpha-D-Ribose 1-phosphate (R01876, EC 2.4.2.3). Catalysed by uridine phosphorylase: Loa_01797, Loa_01798.
CMP => Cytidine. CMP + H2O <=> Cytidine + Orthophosphate (R00511, EC 3.1.3.5). Catalysed by 5'/3'-nucleotidase: surE.
Cytidine => CMP. ATP + Cytidine <=> ADP + CMP (R00513, EC 2.7.1.48). Catalysed by uridine kinase: Loa_00500, Loa_00887.
CMP <=> CDP. ATP + CMP <=> ADP + CDP (R00512, EC 2.7.4.25). Catalysed by CMP/dCMP kinase: Loa_01792.
Cytidine => CMP. GTP + Cytidine <=> GDP + CMP (R00517, EC 2.7.1.48). Catalysed by uridine kinase: Loa_00500, Loa_00887.
Cytidine => Uridine. Cytidine + H2O <=> Uridine + Ammonia (R01878, EC 3.5.4.5). Catalysed by cytidine deaminase: Loa_01778.
dUMP => dUDP. ATP + dUMP <=> ADP + dUDP (R02098, EC 2.7.4.9). Catalysed by dTMP kinase: Loa_01131.
dUMP => Deoxyuridine. dUMP + H2O <=> Deoxyuridine + Orthophosphate (R02102, EC 3.1.3.5). Catalysed by 5'/3'-nucleotidase: surE.
dCMP => Deoxycytidine. dCMP + H2O <=> Deoxycytidine + Orthophosphate (R01664, EC 3.1.3.5). Catalysed by 5'/3'-nucleotidase: surE.
dCMP <=> dCDP. ATP + dCMP <=> ADP + dCDP (R01665, EC 2.7.4.25). Catalysed by CMP/dCMP kinase: Loa_01792.
Deoxycytidine => Deoxyuridine. Deoxycytidine + H2O <=> Deoxyuridine + Ammonia (R02485, EC 3.5.4.5). Catalysed by cytidine deaminase: Loa_01778.
dCTP => dUTP. dCTP + H2O <=> dUTP + Ammonia (R02325, EC 3.5.4.13). Catalysed by dCTP deaminase: Loa_00111.
dTMP => Thymidine. dTMP + H2O <=> Thymidine + Orthophosphate (R01569, EC 3.1.3.5). Catalysed by 5'/3'-nucleotidase: surE.
Thymidine <=> Thymine. Thymidine + Orthophosphate <=> Thymine + 2-Deoxy-D-ribose 1-phosphate (R01570, EC 2.4.2.4). Catalysed by thymidine phosphorylase: Loa_01300.
dTTP => dTMP. dTTP + H2O <=> dTMP + Diphosphate (R11323, EC 3.6.1.-). Catalysed by nucleoside triphosphate pyrophosphatase: maf (Loa_02331).
Adenosine <=> Adenine. Adenosine + Orthophosphate <=> Adenine + alpha-D-Ribose 1-phosphate (R01561, EC 2.4.2.1). Catalysed by purine-nucleoside phosphorylase: Loa_01779; purine-nucleoside/S-methyl-5'-thioadenosine phosphorylase / adenosine deaminase: Loa_01945.
Xanthine => Xanthosine 5'-phosphate. Xanthosine 5'-phosphate + Diphosphate <=> Xanthine + 5-Phospho-alpha-D-ribose 1-diphosphate (R02142, EC 2.4.2.8). Catalysed by hypoxanthine phosphoribosyltransferase: ppt.
Xanthosine 5'-phosphate => Xanthosine. Xanthosine 5'-phosphate + H2O <=> Xanthosine + Orthophosphate (R02719, EC 3.1.3.5). Catalysed by 5'/3'-nucleotidase: surE.
Xanthosine <=> Xanthine. Xanthosine + Orthophosphate <=> Xanthine + alpha-D-Ribose 1-phosphate (R02297, EC 2.4.2.1). Catalysed by purine-nucleoside phosphorylase: Loa_01779.
UTP => UMP. UTP + H2O <=> UMP + Diphosphate (R00662, EC 3.6.1.-). Catalysed by nucleoside triphosphate pyrophosphatase: maf.
CTP => CMP. CTP + H2O <=> CMP + Diphosphate (R00515, EC 3.6.1.-). Catalysed by nucleoside triphosphate pyrophosphatase: maf.
XTP => Xanthosine 5'-phosphate. XTP + H2O <=> Xanthosine 5'-phosphate + Diphosphate (R02720, EC 3.6.1.66). Catalysed by XTP/dITP diphosphohydrolase: Loa_00708.
dIDP <=> dITP. ATP + dIDP <=> ADP + dITP (R03530, EC 2.7.4.6). Catalysed by nucleoside-diphosphate kinase: Loa_01555.
dITP => 2'-Deoxyinosine 5'-phosphate. dITP + H2O <=> 2'-Deoxyinosine 5'-phosphate + Diphosphate (R03531, EC 3.6.1.66). Catalysed by XTP/dITP diphosphohydrolase: Loa_00708.
2'-Deoxyinosine 5'-phosphate => Deoxyinosine. 2'-Deoxyinosine 5'-phosphate + H2O <=> Deoxyinosine + Orthophosphate (R12958, EC 3.1.3.5). Catalysed by 5'/3'-nucleotidase: surE.
Deoxyinosine <=> Hypoxanthine. Deoxyinosine + Orthophosphate <=> Hypoxanthine + 2-Deoxy-D-ribose 1-phosphate (R02748, EC 2.4.2.1). Catalysed by purine-nucleoside phosphorylase: Loa_01779.
IDP <=> ITP. ATP + IDP <=> ADP + ITP (R00722, EC 2.7.4.6). Catalysed by nucleoside-diphosphate kinase: Loa_01555.
dAMP <=> dADP. ATP + dAMP <=> ADP + dADP (R01547, EC 2.7.4.3). Catalysed by adenylate kinase: Loa_01807.
dAMP => Deoxyadenosine. dAMP + H2O <=> Deoxyadenosine + Orthophosphate (R02088, EC 3.1.3.5). Catalysed by 5'/3'-nucleotidase: surE.
Deoxyadenosine => Deoxyinosine. Deoxyadenosine + H2O <=> Deoxyinosine + Ammonia (R02556, EC 3.5.4.4). Catalysed by adenosine deaminase: Loa_02349, Loa_02654.
Deoxyadenosine <=> Adenine. Deoxyadenosine + Orthophosphate <=> Adenine + 2-Deoxy-D-ribose 1-phosphate (R02557, EC 2.4.2.1). Catalysed by purine-nucleoside phosphorylase: Loa_01779.

Modules complete in this genome:
Adenine ribonucleotide biosynthesis, IMP => ADP,ATP (M00049)
Guanine ribonucleotide biosynthesis, IMP => GDP,GTP (M00050)
Pyrimidine ribonucleotide biosynthesis, UMP => UDP/UTP,CDP/CTP (M00052)
Deoxyribonucleotide biosynthesis, ADP/GDP/CDP/UDP => dATP/dGTP/dCTP/dUTP (M00053)
Pyrimidine deoxyribonucleotide biosynthesis, UDP => dTTP (M00938)
